Tetrahydrobiopterin metabolism in Salmonella enterica subsp enterica serovar Paratyphi A str GXS2268
Subsystem of AGORA2 Salmonella enterica subsp enterica serovar Paratyphi A str GXS2268, a genome-scale metabolic model of Salmonella enterica subsp enterica serovar Paratyphi A str GXS2268, version 2.01. It holds 3 reactions and 2 genes.

1. 6, 7-Dihydropteridine Reductase (DHPR), EC 1.5.1.34
   6,7-dihydrobiopterin + proton + Nicotinamide adenine dinucleotide - reduced => Nicotinamide adenine dinucleotide + 5,6,7,8-tetrahydrobiopterin  (cytosol)
   Genes: GXSPA_RS16500

2. GTP Cyclohydrolase I (GTPCI), EC 3.5.4.16
   GTP + Water => 7,8-dihydroneopterin 3-triphosphate(4-) + Formate + proton  (cytosol)
   Genes: 1072568.3.634_1.peg

3. NADPH:6, 7-Dihydropteridine Oxidoreductase Ec:1.5.1.34 (r0398)
   6,7-dihydrobiopterin + proton + Nicotinamide adenine dinucleotide phosphate - reduced => Nicotinamide adenine dinucleotide phosphate + 5,6,7,8-tetrahydrobiopterin  (cytosol)
   Genes: GXSPA_RS16500